Ubiquinone and other terpenoid-quinone biosynthesis in Gramella forsetii (strain KT0803)
Subsystem of Path2Models BMID000000140425, a genome-scale metabolic model of Gramella forsetii (strain KT0803). It holds 17 reactions and 19 genes.
The model assigns no subsystems; reactions are grouped by the KEGG pathway of their KEGG reaction, so a group may be only a fragment of its pathway. Arrows are two-way because the pipeline did not curate directions.

- H2O + 1,4-dihydroxy-2-naphthoyl-CoA(4-) ⇌ H(+) + 4-(2'-carboxyphenyl)-4-oxobutyryl-CoA in the intracellular. 4-(2-carboxyphenyl)-4-oxobutanoyl-CoA dehydratase (cyclizing) (EC 4.1.3.36), encoded by GFO_2070 or MetaCyc_GI79_2070_MONOMER. KEGG R07263.
- diphosphate(3-) + AMP + 4-(2'-carboxyphenyl)-4-oxobutyryl-CoA ⇌ CoA + 2-succinatobenzoate + ATP in the intracellular. O-Succinylbenzoate:CoA ligase (AMP-forming) (EC 6.2.1.26), encoded by GFO_2306 or MetaCyc_GI79_2306_MONOMER. KEGG R04030.
- 2-succinatobenzoate + H2O ⇌ (1R,6R)-2-(3-carboxylatopropanoyl)-6-hydroxycyclohexa-2,4-diene-1-carboxylate in the intracellular. (1R,6R)-6-hydroxy-2-succinylcyclohexa-2,4-diene-1-carboxylate hydrolyase (2-succinylbenzoate-forming) (EC 4.2.1.113), encoded by MetaCyc_GI79_2310_MONOMER. KEGG R04031.
- (1R,6R)-2-(3-carboxylatopropanoyl)-6-hydroxycyclohexa-2,4-diene-1-carboxylate + pyruvate ⇌ 2-succinyl-5-enolpyruvyl-6-hydroxy-3-cyclohexene-1-carboxylate in the intracellular. 2-succinyl-6-hydroxy-2,4-cyclohexadiene-1-carboxylate synthase (EC 4.2.99.20), no gene assigned. KEGG R08166.
- H(+) + 2-oxoglutarate + isochorismate(2-) ⇌ CO(2) + 2-succinyl-5-enolpyruvyl-6-hydroxy-3-cyclohexene-1-carboxylate in the intracellular. 2-succinyl-5-enolpyruvyl-6-hydroxy-3-cyclohexene-1-carboxylate synthase (EC 2.2.1.9), encoded by GFO_2075 or MetaCyc_GI79_2075_MONOMER. KEGG R08165.
- CO(2) + homogentisate ⇌ 3-(4-hydroxyphenyl)pyruvate + dioxygen in the intracellular. 4-Hydroxyphenylpyruvate:oxygen oxidoreductase (hydroxylating,decarboxylating) (EC 1.13.11.27), encoded by GFO_3170 or MetaCyc_GI79_3170_MONOMER. KEGG R02521.
- 2-oxoglutarate + L-tyrosine zwitterion ⇌ 3-(4-hydroxyphenyl)pyruvate + L-glutamate in the intracellular. L-tyrosine:2-oxoglutarate aminotransferase (EC 2.6.1.1, 2.6.1.5, 2.6.1.57, 2.6.1.9), encoded by GFO_0391 or GFO_2931 or GFO_1762. KEGG R00734.
- 1,4-dihydroxy-2-naphthoate + all-trans-Octaprenyl diphosphate ⇌ diphosphate(3-) + CO(2) + 2-Demethylmenaquinone in the intracellular. all-trans-polyprenyl diphosphate:1,4-dihydroxy-2-naphthoate polyprenyltransferase (EC 2.5.1.74), encoded by GFO_2313. KEGG R05617.
- H(+) + S-adenosyl-L-homocysteine + Menaquinone ⇌ S-adenosyl-L-methionine + 2-Demethylmenaquinone in the intracellular. S-adenosyl-L-methione:demethylmenaquinone methyltransferase (EC 2.1.1.163), encoded by GFO_0388. KEGG R04993.
- H(+) + Phylloquinone + S-adenosyl-L-homocysteine ⇌ S-adenosyl-L-methionine + demethylphylloquinone in the intracellular. R06859 (EC 2.1.1.163), encoded by GFO_0388. KEGG R06859.
- 1,4-dihydroxy-2-naphthoate + Phytyl diphosphate ⇌ diphosphate(3-) + CO(2) + demethylphylloquinone in the intracellular. R06858 (EC 2.5.1.-), encoded by GFO_2313. KEGG R06858.
- H(+) + diphosphate(3-) + 4-Hydroxy-3-polyprenylbenzoate ⇌ 4-hydroxybenzoate + all-trans-Polyprenyl diphosphate in the intracellular. Polyisopentenylpyrolinate:4-hydroxybenzoate nonaprenyltransferase (EC 2.5.1.-, 2.5.1.39), encoded by GFO_1812 or GFO_3628. KEGG R05000.
- 4-hydroxybenzoate + all-trans-Octaprenyl diphosphate ⇌ diphosphate(3-) + 4-hydroxy-3-octaprenylbenzoate in the intracellular. all-trans-octaprenyl-diphosphate:4-hydroxybenzoate 3-octaprenyltransferase (EC 2.5.1.-, 2.5.1.39), encoded by GFO_1812 or GFO_3628. KEGG R05615.
- S-adenosyl-L-homocysteine + 2-Polyprenyl-3-methyl-6-methoxy-1,4-benzoquinone ⇌ S-adenosyl-L-methionine + 2-Polyprenyl-6-methoxy-1,4-benzoquinone in the intracellular. R08774 (EC 2.1.1.201), encoded by GFO_0388. KEGG R08774.
- H(+) + S-adenosyl-L-homocysteine + 2-Octaprenyl-3-methyl-6-methoxy-1,4-benzoquinone ⇌ S-adenosyl-L-methionine + 6-methoxy-2-octaprenyl-1,4-benzoquinone in the intracellular. methyltransferase (EC 2.1.1.163, 2.1.1.201), encoded by GFO_0388. KEGG R04990.
- chorismate(2-) ⇌ isochorismate(2-) in the intracellular. chorismate hydroxymutase (EC 5.4.4.2, 5.4.99.6), encoded by GFO_2076 or MetaCyc_GI79_2076_MONOMER. KEGG R01717.
- H2O + 1,4-dihydroxy-2-naphthoyl-CoA(4-) ⇌ H(+) + CoA + 1,4-dihydroxy-2-naphthoate in the intracellular. 1,4-dihydroxy-2-naphthoyl-CoA hydrolase (EC 3.1.2.28), encoded by MetaCyc_GI79_631_MONOMER. KEGG R07262.

Genes: GFO_2070, MetaCyc_GI79_2070_MONOMER, GFO_2306, MetaCyc_GI79_2306_MONOMER, GFO_2075, MetaCyc_GI79_2075_MONOMER, GFO_2076, MetaCyc_GI79_2076_MONOMER, GFO_3170, MetaCyc_GI79_3170_MONOMER, GFO_1812, GFO_3628, GFO_0388, GFO_2313, GFO_0391, GFO_2931, GFO_1762, MetaCyc_GI79_631_MONOMER, MetaCyc_GI79_2310_MONOMER